One subsystem of model_Lplantarum_sampler (BioSystemsUM/merlinv4_paper), a genome-scale metabolic model of Lactiplantibacillus plantarum WCFS1: 13 reactions and 15 genes.

1. 2-Phospho-D-glycerate <=> 3-Phospho-D-glycerate, EC 5.4.2.12, 5.4.2.11
   2-Phospho-D-glycerate <-> 3-Phospho-D-glycerate  (inside)
   Genes: lp_3170 or lp_0597

2. 3-Phospho-D-glycerate + NAD+ <=> 3-Phosphonooxypyruvate + NADH + H+, EC 1.1.1.95
   NAD+ + 3-Phospho-D-glycerate <-> 3-Phosphonooxypyruvate + H+ + NADH  (inside)
   Genes: lp_0203

3. O-Phospho-L-serine + 2-Oxoglutarate <=> 3-Phosphonooxypyruvate + L-Glutamate, EC 2.6.1.52
   O-Phospho-L-serine + 2-Oxoglutarate <-> 3-Phosphonooxypyruvate + L-Glutamate  (inside)
   Genes: lp_0204

4. (S)-Malate + NAD+ <=> Oxaloacetate + NADH + H+, EC 1.1.1.37, 1.1.1.299
   NAD+ + (S)-Malate <-> H+ + NADH + Oxaloacetate  (inside)
   Genes: lp_3150 or lp_1082

5. ATP + Acetate <=> ADP + Acetyl phosphate, EC 2.7.2.1, 2.7.2.15
   Acetate + ATP <-> ADP + Acetyl phosphate  (inside)
   Genes: lp_0310 or lp_2242 or lp_0210

6. Acetyl-CoA + Orthophosphate <=> CoA + Acetyl phosphate, EC 2.3.1.8
   Orthophosphate + Acetyl-CoA <-> Acetyl phosphate + CoA  (inside)
   Genes: lp_0807

7. Glutathione + Formaldehyde <=> S-(Hydroxymethyl)glutathione, EC 4.4.1.22
   Formaldehyde + Glutathione <-> S-(Hydroxymethyl)glutathione  (inside)

8. (2R)-3-Sulfolactate + NAD+ <=> 3-Sulfopyruvate + NADH + H+, EC 1.1.1.37, 1.1.1.337
   (2R)-3-Sulfolactate + NAD+ <-> H+ + NADH + 3-Sulfopyruvate  (inside)
   Genes: lp_1082 or lp_3150

9. 2-Phospho-D-glycerate <=> Phosphoenolpyruvate + H2O, EC 4.2.1.11
   2-Phospho-D-glycerate <-> Phosphoenolpyruvate + H2O  (inside)
   Genes: lp_0792 or lp_1920

10. ATP + D-Fructose 6-phosphate <=> ADP + D-Fructose 1,6-bisphosphate, EC 2.7.1.11
   ATP + D-Fructose 6-phosphate <-> ADP + D-Fructose 1,6-bisphosphate  (inside)
   Genes: lp_1898

11. D-Fructose 1,6-bisphosphate <=> Glycerone phosphate + D-Glyceraldehyde 3-phosphate, EC 4.1.2.13
   D-Fructose 1,6-bisphosphate <-> Glycerone phosphate + D-Glyceraldehyde 3-phosphate  (inside)
   Genes: lp_0330

12. L-Serine + 5,6,7,8-Tetrahydromethanopterin <=> 5,10-Methylenetetrahydromethanopterin + Glycine + H2O, EC 2.1.2.1
   5,6,7,8-Tetrahydromethanopterin + L-Serine <-> 5,10-Methylenetetrahydromethanopterin + Glycine + H2O  (inside)
   Genes: lp_2375

13. 5,10-Methylenetetrahydrofolate + Glycine + H2O <=> Tetrahydrofolate + L-Serine, EC 2.1.2.1
   Glycine + H2O + 5,10-Methylenetetrahydrofolate <-> L-Serine + Tetrahydrofolate  (inside)
   Genes: lp_2375

Genes: lp_3170, lp_0597, lp_2375, lp_3150, lp_1082, lp_0310, lp_2242, lp_0210, lp_0807, lp_0203, lp_0330, lp_0792, lp_1920, lp_0204, lp_1898

Subsystem: Methane metabolism